# Cyanoamino acid metabolism - Mycobacterium tuberculosis variant bovis BCG Tokyo 172
KEGG pathway mbt00460
Organism: Mycobacterium tuberculosis variant bovis BCG Tokyo 172 (Prokaryotes > Bacteria > Actinomycetota > Mycobacterium)
Genes are placed on KEGG's reference pathway by orthology. The organism may not use every step.
Class: Metabolism > Metabolism of other amino acids

Reactions
- L-Asparagine => L-Aspartate. L-Asparagine + H2O <=> L-Aspartate + Ammonia (R00485, EC 3.5.1.1). Catalysed by L-asparaginase: ansA (JTY_1565).
- 3-Cyano-L-alanine => gamma-Glutamyl-beta-cyanoalanine. 3-Cyano-L-alanine + L-Glutamate <=> gamma-Glutamyl-beta-cyanoalanine + H2O (R03970, EC 2.3.2.2). Catalysed by gamma-glutamyltranspeptidase / glutathione hydrolase: ggtA (JTY_0795), ggtB (JTY_2402).
- 3-Aminopropiononitrile => gamma-Glutamyl-beta-aminopropiononitrile. 3-Aminopropiononitrile + L-Glutamate <=> gamma-Glutamyl-beta-aminopropiononitrile + H2O (R03971, EC 2.3.2.2). Catalysed by gamma-glutamyltranspeptidase / glutathione hydrolase: ggtA, ggtB.
- Dhurrin => (S)-4-Hydroxymandelonitrile. Dhurrin + H2O <=> (S)-4-Hydroxymandelonitrile + beta-D-Glucose (R10035, EC 3.2.1.21). Catalysed by beta-glucosidase: bglS (JTY_0192).
- Glycine <=> L-Serine. 5,10-Methylenetetrahydrofolate + Glycine + H2O <=> Tetrahydrofolate + L-Serine (R00945, EC 2.1.2.1). Catalysed by glycine hydroxymethyltransferase: glyA2 (JTY_0072), glyA (JTY_1126).
- Prunasin => Mandelonitrile. Prunasin + H2O <=> Mandelonitrile + D-Glucose (R02558, EC 3.2.1.21). Catalysed by beta-glucosidase: bglS.
- Amygdalin => Prunasin. Prunasin + D-Glucose <=> Amygdalin + H2O (R02985, EC 3.2.1.21). Catalysed by beta-glucosidase: bglS.
- Lotaustralin => (2R)-2-Hydroxy-2-methylbutanenitrile. Lotaustralin + H2O <=> (2R)-2-Hydroxy-2-methylbutanenitrile + beta-D-Glucose (R10039, EC 3.2.1.21). Catalysed by beta-glucosidase: bglS.
- Linamarin => Acetone cyanohydrin. Linamarin + H2O <=> Acetone cyanohydrin + beta-D-Glucose (R10040, EC 3.2.1.21). Catalysed by beta-glucosidase: bglS.
